One subsystem of Path2Models BMID000000140889, a genome-scale metabolic model of Bacillus tusciae (strain DSM 2912 / NBRC 15312 / T2): 9 reactions and 13 genes.
The model assigns no subsystems; reactions are grouped by the KEGG pathway of their KEGG reaction, so a group may be only a fragment of its pathway. Arrows are two-way because the pipeline did not curate directions.

- H2O + crotonoyl-CoA(4-) ⇌ (S)-3-hydroxybutanoyl-CoA(4-) in the intracellular. (S)-3-Hydroxybutanoyl-CoA hydro-lyase (EC 4.2.1.-, 4.2.1.116, 4.2.1.17, 4.2.1.55), encoded by Btus_2339. KEGG R03026.
- H(+) + NADH(2-) + acetoacetyl-CoA(4-) ⇌ (S)-3-hydroxybutanoyl-CoA(4-) + NAD(+) in the intracellular. (S)-3-Hydroxybutanoyl-CoA:NAD+ oxidoreductase (EC 1.1.1.157, 1.1.1.211, 1.1.1.35), encoded by Btus_1056 or Btus_1244 or Btus_2561 or Btus_3276. KEGG R01975.
- CoA + 2-oxoadipate(2-) + NAD(+) ⇌ NADH(2-) + CO(2) + glutaryl-CoA(5-) in the intracellular. 2-oxoadipate dehydrogenase complex (EC 1.2.1.52, 1.2.4.2, 1.8.1.4, 2.3.1.61), encoded by Btus_1382. KEGG R01933.
- H2O + 2-aminomuconic 6-semialdehyde + NAD(+) ⇌ 2 H(+) + NADH(2-) + 2-Aminomuconate in the intracellular. 2-Aminomuconate semialdehyde:NAD+ 6-oxidoreductase (EC 1.2.1.32), encoded by Btus_0966. KEGG R03889.
- H2O + indole-3-acetaldehyde + NAD(+) ⇌ 2 H(+) + NADH(2-) + indole-3-acetate in the intracellular. Indole-3-acetaldehyde:NAD+ oxidoreductase (EC 1.2.1.3), encoded by Btus_0847 or Btus_1063 or Btus_1241. KEGG R02678.
- H2O + indole-3-acetamide ⇌ NH4(+) + indole-3-acetate in the intracellular. Indole-3-acetamide amidohydrolase (EC 3.5.1.4), encoded by Btus_1372. KEGG R03096.
- 2 H(+) + NADH(2-) + (5-hydroxyindol-3-yl)acetate ⇌ (5-hydroxyindol-3-yl)acetaldehyde + H2O + NAD(+) in the intracellular. 5-Hydroxyindoleacetaldehyde:NAD+ oxidoreductase (EC 1.2.1.3), encoded by Btus_0847 or Btus_1063 or Btus_1241. KEGG R04903.
- H(+) + (5-hydroxyindol-3-yl)acetate + hydrogen peroxide ⇌ (5-hydroxyindol-3-yl)acetaldehyde + H2O + dioxygen in the intracellular. 5-hydroxyindoleacetaldehyde:oxygen oxidoreductase (EC 1.2.3.1), encoded by Btus_0847 or Btus_1063 or Btus_1241. KEGG R04904.
- CoA + acetoacetyl-CoA(4-) ⇌ 2 acetyl-CoA(4-) in the intracellular. Acetyl-CoA:acetyl-CoA C-acetyltransferase (EC 2.3.1.16, 2.3.1.9), encoded by Btus_3242 or Btus_3277. KEGG R00238.

Subsystem: Tryptophan metabolism